One subsystem of blankName (saracardoso/Metabolic_Models), a genome-scale metabolic model of Homo sapiens: 45 reactions and 55 genes.

reaction | equation | compartment | EC | gene rule | PMID
MAR06426 | alpha-tocotrienol + H+ + NADPH + O2 => 13-hydroxy-alpha-tocotrienol + H2O + NADP+ | cytosol | 1.14.13.30 | CYP4F11 or CYP4F22 or CYP4F2 or CYP4F8 or CYP4F3 | 11997390, 10191290, 12368403, 11997390, 10191290, 12368403
MAR06428 | 13-hydroxy-alpha-tocotrienol + H+ + 2 NADPH + 2 O2 => 13-carboxy-alpha-tocotrienol + 3 H2O + 2 NADP+ | cytosol | 1.14.13.30 | CYP4F11 or CYP4F22 or CYP4F2 or CYP4F8 or CYP4F3 | 10191290, 11997390, 12368403, 11997390, 12368403, 10191290
MAR06427 | alpha-tocotrienol + H+ + NADPH + O2 => 13-hydroxy-alpha-tocotrienol + H2O + NADP+ | endoplasmic reticulum | 1.14.13.30 | CYP4F11 or CYP4F22 or CYP4F2 or CYP4F8 or CYP4F3 | 11997390, 10191290, 12368403, 11997390, 10191290, 12368403 Closed in the default model.
MAR06429 | 13-hydroxy-alpha-tocotrienol + H+ + 2 NADPH + 2 O2 => 13-carboxy-alpha-tocotrienol + 3 H2O + 2 NADP+ | endoplasmic reticulum | 1.14.13.30 | CYP4F11 or CYP4F22 or CYP4F2 or CYP4F8 or CYP4F3 | 10191290, 11997390, 12368403, 11997390, 12368403, 10191290 Closed in the default model.
MAR06432 | 13-carboxy-alpha-tocotrienol + ATP + CoA + 2 H2O + NAD+ => 11-carboxy-alpha-tocotrienol + AMP + 2 H+ + NADH + PPi + propanoyl-CoA | mitochondria | 1.1.1.35, 1.3.3.6, 2.3.1.154, 2.3.1.16, 3.1.2.2, 4.2.1.17, 5.1.99.4, 6.2.1.- | ACAA1 or HSD17B10 or HADHA or ACOX3 or ACOT7 or ACOT8 or ACOT2 or ECHS1 or SLC27A1 or HSD17B4 or BAAT or HADHB or HADH or SLC27A2 or SLC27A3 or AASDH or ACOX1 or ACSF2 or SLC27A4 or ACAA2 or ACSF3 or ACOT4 or ACOT1 or AMACR | -
MAR06433 | 11-carboxy-alpha-tocotrienol + ATP + CoA + 2 H2O + NAD+ + O2 => 9-carboxy-alpha-tocotrienol + acetyl-CoA + AMP + 2 H+ + H2O2 + NADH + PPi | mitochondria | 1.1.1.35, 1.3.1.34, 1.3.3.6, 2.3.1.16, 3.1.2.2, 3.1.2.27, 4.2.1.17, 5.1.99.4, 5.3.3.8, 6.2.1.- | ACAA1 or HSD17B10 or HADHA or ACOX3 or ACOT7 or ACOT8 or DECR1 or ACOT2 or ECHS1 or SLC27A1 or HSD17B4 or BAAT or HADHB or HADH or SLC27A2 or SLC27A3 or AASDH or ACOX1 or ACSF2 or SLC27A4 or ACAA2 or ECI1 or ACSF3 or ACOT4 or ACOT1 or ECI2 or AMACR or DECR2 | -
MAR06434 | 9-carboxy-alpha-tocotrienol + ATP + CoA + 2 H2O + NAD+ => 7-carboxy-alpha-tocotrienol + AMP + 2 H+ + NADH + PPi + propanoyl-CoA | mitochondria | - | - | -
MAR06435 | 7-carboxy-alpha-tocotrienol + ATP + CoA + 2 H2O + O2 => 5-carboxy-alpha-chromanol + acetyl-CoA + AMP + H+ + H2O2 + PPi | mitochondria | 1.1.1.35, 1.3.1.34, 1.3.3.6, 2.3.1.16, 3.1.2.2, 3.1.2.27, 4.2.1.17, 5.1.99.4, 5.3.3.8, 6.2.1.- | ACAA1 or HSD17B10 or HADHA or ACOX3 or ACOT7 or ACOT8 or DECR1 or ACOT2 or ECHS1 or SLC27A1 or HSD17B4 or BAAT or HADHB or HADH or SLC27A2 or SLC27A3 or AASDH or ACOX1 or ACSF2 or SLC27A4 or ACAA2 or ECI1 or ACSF3 or ACOT4 or ACOT1 or ECI2 or AMACR or DECR2 | -
MAR06436 | 5-carboxy-alpha-chromanol + ATP + CoA + 2 H2O + NAD+ + O2 => 3-carboxy-alpha-chromanol + AMP + 2 H+ + H2O2 + NADH + PPi + propanoyl-CoA | mitochondria | 1.1.1.35, 1.3.3.6, 2.3.1.154, 2.3.1.16, 3.1.2.2, 4.2.1.17, 5.1.99.4, 6.2.1.- | ACAA1 or HSD17B10 or HADHA or ACOX3 or ACOT7 or ACOT8 or ACOT2 or ECHS1 or SLC27A1 or HSD17B4 or BAAT or HADHB or HADH or SLC27A2 or SLC27A3 or AASDH or ACOX1 or ACSF2 or SLC27A4 or ACAA2 or ACSF3 or ACOT4 or ACOT1 or AMACR | -
MAR06441 | gamma-tocotrienol + H+ + NADPH + O2 => 13-hydroxy-gamma-tocotrienol + H2O + NADP+ | cytosol | 1.14.13.30 | CYP4F11 or CYP4F22 or CYP4F2 or CYP4F8 or CYP4F3 | 11997390, 10191290, 12368403, 11997390, 10191290, 12368403
MAR06443 | 13-hydroxy-gamma-tocotrienol + H+ + 2 NADPH + 2 O2 => 13-carboxy-gamma-tocotrienol + 3 H2O + 2 NADP+ | cytosol | 1.14.13.30 | CYP4F11 or CYP4F22 or CYP4F2 or CYP4F8 or CYP4F3 | 11997390, 10191290, 12368403, 11997390, 10191290, 12368403
MAR06442 | gamma-tocotrienol + H+ + NADPH + O2 => 13-hydroxy-gamma-tocotrienol + H2O + NADP+ | endoplasmic reticulum | 1.14.13.30 | CYP4F11 or CYP4F22 or CYP4F2 or CYP4F8 or CYP4F3 | 11997390, 10191290, 12368403, 11997390, 10191290, 12368403 Closed in the default model.
MAR06444 | 13-hydroxy-gamma-tocotrienol + H+ + 2 NADPH + 2 O2 => 13-carboxy-gamma-tocotrienol + 3 H2O + 2 NADP+ | endoplasmic reticulum | 1.14.13.30 | CYP4F11 or CYP4F22 or CYP4F2 or CYP4F8 or CYP4F3 | 11997390, 10191290, 12368403, 11997390, 10191290, 12368403 Closed in the default model.
MAR06447 | 13-carboxy-gamma-tocotrienol + ATP + CoA + 2 H2O + NAD+ => 11-carboxy-gamma-tocotrienol + AMP + 2 H+ + NADH + PPi + propanoyl-CoA | mitochondria | - | - | -
MAR06448 | 11-carboxy-gamma-tocotrienol + ATP + CoA + 2 H2O + NAD+ + O2 => 9-carboxy-gamma-tocotrienol + acetyl-CoA + AMP + 2 H+ + H2O2 + NADH + PPi | mitochondria | 1.1.1.35, 1.3.1.34, 1.3.3.6, 2.3.1.16, 3.1.2.2, 3.1.2.27, 4.2.1.17, 5.1.99.4, 5.3.3.8, 6.2.1.- | ACAA1 or HSD17B10 or HADHA or ACOX3 or ACOT7 or ACOT8 or DECR1 or ACOT2 or ECHS1 or SLC27A1 or HSD17B4 or BAAT or HADHB or HADH or SLC27A2 or SLC27A3 or AASDH or ACOX1 or ACSF2 or SLC27A4 or ACAA2 or ECI1 or ACSF3 or ACOT4 or ACOT1 or ECI2 or AMACR or DECR2 | -
MAR06450 | 9-carboxy-gamma-tocotrienol + ATP + CoA + 2 H2O + NAD+ => 7-carboxy-gamma-tocotrienol + AMP + 2 H+ + NADH + PPi + propanoyl-CoA | mitochondria | 1.1.1.35, 1.3.3.6, 2.3.1.154, 2.3.1.16, 3.1.2.2, 4.2.1.17, 5.1.99.4, 6.2.1.- | ACAA1 or HSD17B10 or HADHA or ACOX3 or ACOT7 or ACOT8 or ACOT2 or ECHS1 or SLC27A1 or HSD17B4 or BAAT or HADHB or HADH or SLC27A2 or SLC27A3 or AASDH or ACOX1 or ACSF2 or SLC27A4 or ACAA2 or ACSF3 or ACOT4 or ACOT1 or AMACR | -
MAR06451 | 7-carboxy-gamma-tocotrienol + ATP + CoA + 2 H2O + O2 => 5-carboxy-gamma-chromanol + acetyl-CoA + AMP + H+ + H2O2 + PPi | mitochondria | 1.1.1.35, 1.3.1.34, 1.3.3.6, 2.3.1.16, 3.1.2.2, 3.1.2.27, 4.2.1.17, 5.1.99.4, 5.3.3.8, 6.2.1.- | ACAA1 or HSD17B10 or HADHA or ACOX3 or ACOT7 or ACOT8 or DECR1 or ACOT2 or ECHS1 or SLC27A1 or HSD17B4 or BAAT or HADHB or HADH or SLC27A2 or SLC27A3 or AASDH or ACOX1 or ACSF2 or SLC27A4 or ACAA2 or ECI1 or ACSF3 or ACOT4 or ACOT1 or ECI2 or AMACR or DECR2 | -
MAR06453 | 5-carboxy-gamma-chromanol + ATP + CoA + 2 H2O + NAD+ + O2 => AMP + gamma-carboxyethyl-hydroxychroman + 2 H+ + H2O2 + NADH + PPi + propanoyl-CoA | mitochondria | 1.1.1.35, 1.3.3.6, 2.3.1.154, 2.3.1.16, 3.1.2.2, 4.2.1.17, 5.1.99.4, 6.2.1.- | ACAA1 or HSD17B10 or HADHA or ACOX3 or ACOT7 or ACOT8 or ACOT2 or ECHS1 or SLC27A1 or HSD17B4 or BAAT or HADHB or HADH or SLC27A2 or SLC27A3 or AASDH or ACOX1 or ACSF2 or SLC27A4 or ACAA2 or ACSF3 or ACOT4 or ACOT1 or AMACR | -
MAR06459 | 5-nitro-gamma-tocopherol <=> gamma-tocopheroxyl-radical + nitrite | cytosol | - | - | 11890747, 9789014
MAR06456 | gamma-tocopheroxyl-radical + H+ <=> gamma-tocopherol | cytosol | - | - | 9789014
MAR06460 | 5-nitro-gamma-tocopherol + H2O <=> gamma-tocopherol + H+ + peroxynitrite | cytosol | - | - | 11890747
MAR06464 | gamma-tocopherol + H+ + NADPH + O2 => 13-hydroxy-gamma-tocopherol + H2O + NADP+ | cytosol | 1.14.13.30 | CYP4F11 or CYP4F22 or CYP4F2 or CYP4F8 or CYP4F3 | 11997390
MAR06466 | 13-hydroxy-gamma-tocopherol + H+ + 2 NADPH + 2 O2 => 13-carboxy-gamma-tocopherol + 3 H2O + 2 NADP+ | cytosol | 1.14.13.30 | CYP4F11 or CYP4F22 or CYP4F2 or CYP4F8 or CYP4F3 | 11997390
RE3636C | gamma-tocopheroxyl-radical + H2O => 8alpha-hydroxy-gamma-tocopherone + H+ | cytosol | 1.3.3.6 | - | 10385606, 11722951, 9789014 Closed in the default model.
MAR06457 | 8alpha-hydroxy-gamma-tocopherone => gamma-tocopheroxyl-radical + hydroxide | cytosol | - | - | 10385606, 9789014, 11722951 Closed in the default model.
MAR06465 | gamma-tocopherol + H+ + NADPH + O2 => 13-hydroxy-gamma-tocopherol + H2O + NADP+ | endoplasmic reticulum | 1.14.13.30 | CYP4F11 or CYP4F22 or CYP4F2 or CYP4F8 or CYP4F3 | 11997390 Closed in the default model.
MAR06467 | 13-hydroxy-gamma-tocopherol + H+ + 2 NADPH + 2 O2 => 13-carboxy-gamma-tocopherol + 3 H2O + 2 NADP+ | endoplasmic reticulum | 1.14.13.30 | CYP4F11 or CYP4F22 or CYP4F2 or CYP4F8 or CYP4F3 | 11997390 Closed in the default model.
MAR06470 | 13-carboxy-gamma-tocopherol + ATP + CoA + 2 H2O + NAD+ + O2 => 11-carboxy-gamma-chromanol + AMP + 2 H+ + H2O2 + NADH + PPi + propanoyl-CoA | mitochondria | - | - | -
MAR06471 | 11-carboxy-gamma-chromanol + ATP + CoA + 2 H2O + NAD+ + O2 => 9-carboxy-gamma-chromanol + acetyl-CoA + AMP + 2 H+ + H2O2 + NADH + PPi | mitochondria | 1.1.1.35, 1.3.3.6, 2.3.1.154, 2.3.1.16, 3.1.2.2, 4.2.1.17, 5.1.99.4, 6.2.1.- | ACAA1 or HSD17B10 or HADHA or ACOX3 or ACOT7 or ACOT8 or ACOT2 or ECHS1 or SLC27A1 or HSD17B4 or BAAT or HADHB or HADH or SLC27A2 or SLC27A3 or AASDH or ACOX1 or ACSF2 or SLC27A4 or ACAA2 or ACSF3 or ACOT4 or ACOT1 or AMACR | -
MAR06472 | 9-carboxy-gamma-chromanol + ATP + CoA + 2 H2O + NAD+ + O2 => 7-carboxy-gamma-chromanol + AMP + 2 H+ + H2O2 + NADH + PPi + propanoyl-CoA | mitochondria | 1.1.1.35, 1.3.3.6, 2.3.1.154, 2.3.1.16, 3.1.2.2, 4.2.1.17, 5.1.99.4, 6.2.1.- | ACAA1 or HSD17B10 or HADHA or ACOX3 or ACOT7 or ACOT8 or ACOT2 or ECHS1 or SLC27A1 or HSD17B4 or BAAT or HADHB or HADH or SLC27A2 or SLC27A3 or AASDH or ACOX1 or ACSF2 or SLC27A4 or ACAA2 or ACSF3 or ACOT4 or ACOT1 or AMACR | -
MAR06473 | 7-carboxy-gamma-chromanol + ATP + CoA + 2 H2O + NAD+ + O2 => 5-carboxy-gamma-chromanol + acetyl-CoA + AMP + 2 H+ + H2O2 + NADH + PPi | mitochondria | 1.1.1.35, 1.3.3.6, 2.3.1.154, 2.3.1.16, 3.1.2.2, 4.2.1.17, 5.1.99.4, 6.2.1.- | ACAA1 or HSD17B10 or HADHA or ACOX3 or ACOT7 or ACOT8 or ACOT2 or ECHS1 or SLC27A1 or HSD17B4 or BAAT or HADHB or HADH or SLC27A2 or SLC27A3 or AASDH or ACOX1 or ACSF2 or SLC27A4 or ACAA2 or ACSF3 or ACOT4 or ACOT1 or AMACR | -
MAR06476 | alpha-tocopherol + H+ + NADPH + O2 => 13-hydroxy-alpha-tocopherol + H2O + NADP+ | cytosol | 1.14.13.30 | CYP4F11 or CYP4F22 or CYP4F2 or CYP4F8 or CYP4F3 | 11997390
MAR06478 | 13-hydroxy-alpha-tocopherol + H+ + 2 NADPH + 2 O2 => 13-carboxy-alpha-tocopherol + 3 H2O + 2 NADP+ | cytosol | 1.14.13.30 | CYP4F11 or CYP4F22 or CYP4F2 or CYP4F8 or CYP4F3 | 11997390
MAR06500 | alpha-tocopheryl hydroquinone [cytosol] + ubiquinone [mitochondria] => alpha-tocopheryl quinone [cytosol] + ubiquinol [mitochondria] | several | - | - | 9223282, 9223282 Closed in the default model.
MAR06477 | alpha-tocopherol + H+ + NADPH + O2 => 13-hydroxy-alpha-tocopherol + H2O + NADP+ | endoplasmic reticulum | 1.14.13.30 | CYP4F11 or CYP4F22 or CYP4F2 or CYP4F8 or CYP4F3 | 11997390 Closed in the default model.
MAR06479 | 13-hydroxy-alpha-tocopherol + H+ + 2 NADPH + 2 O2 => 13-carboxy-alpha-tocopherol + 3 H2O + 2 NADP+ | endoplasmic reticulum | 1.14.13.30 | CYP4F11 or CYP4F22 or CYP4F2 or CYP4F8 or CYP4F3 | 11997390 Closed in the default model.
MAR06482 | 13-carboxy-alpha-tocopherol + ATP + CoA + 2 H2O + NAD+ + O2 => 11-carboxy-alpha-chromanol + AMP + 2 H+ + H2O2 + NADH + PPi + propanoyl-CoA | mitochondria | - | - | -
MAR06484 | 11-carboxy-alpha-chromanol + ATP + CoA + 2 H2O + NAD+ + O2 => 9-carboxy-alpha-chromanol + acetyl-CoA + AMP + 2 H+ + H2O2 + NADH + PPi | mitochondria | 1.1.1.35, 1.3.3.6, 2.3.1.154, 2.3.1.16, 3.1.2.2, 4.2.1.17, 5.1.99.4, 6.2.1.- | ACAA1 or HSD17B10 or HADHA or ACOX3 or ACOT7 or ACOT8 or ACOT2 or ECHS1 or SLC27A1 or HSD17B4 or BAAT or HADHB or HADH or SLC27A2 or SLC27A3 or AASDH or ACOX1 or ACSF2 or SLC27A4 or ACAA2 or ACSF3 or ACOT4 or ACOT1 or AMACR | -
MAR06486 | 9-carboxy-alpha-chromanol + ATP + CoA + 2 H2O + NAD+ + O2 => 7-carboxy-alpha-chromanol + AMP + 2 H+ + H2O2 + NADH + PPi + propanoyl-CoA | mitochondria | 1.1.1.35, 1.3.3.6, 2.3.1.154, 2.3.1.16, 3.1.2.2, 4.2.1.17, 5.1.99.4, 6.2.1.- | ACAA1 or HSD17B10 or HADHA or ACOX3 or ACOT7 or ACOT8 or ACOT2 or ECHS1 or SLC27A1 or HSD17B4 or BAAT or HADHB or HADH or SLC27A2 or SLC27A3 or AASDH or ACOX1 or ACSF2 or SLC27A4 or ACAA2 or ACSF3 or ACOT4 or ACOT1 or AMACR | -
MAR06488 | 7-carboxy-alpha-chromanol + ATP + CoA + 2 H2O + NAD+ + O2 => 5-carboxy-alpha-chromanol + acetyl-CoA + AMP + 2 H+ + H2O2 + NADH + PPi | mitochondria | - | - | -
RE2327C | alpha-tocopheryl hydroquinone + ubiquinone => alpha-tocopheryl quinone + ubiquinol | cytosol | 1.14.99.10 | - | 9223282 Closed in the default model.
MAR06490 | gamma-carboxyethyl-hydroxychroman + UDP-glucuronate => gamma-CEHC-glucuronide + UDP | cytosol | 2.4.1.17 | UGT2B10 or UGT2A3 or UGT2B28 or UGT3A1 or UGT2B4 or UGT1A6 or UGT3A2 or UGT2B7 or UGT2A1 or UGT2B15 or UGT2B17 or UGT2B11 or UGT1A5 or UGT1A9 or UGT1A1 or UGT1A8 or UGT1A10 or UGT1A3 or UGT1A7 or UGT1A4 | 10191290 Closed in the default model.
MAR06492 | gamma-CEHC-glucuronide + H2O <=> gamma-carboxyethyl-hydroxychroman + glucuronate + H+ | cytosol | 3.2.1.31 | KL or GUSB | 10191290, 10191290
MAR06495 | 3-carboxy-alpha-chromanol + UDP-glucuronate => alpha-CEHC-glucuronide + UDP | cytosol | 2.4.1.17 | UGT2B10 or UGT2A3 or UGT2B28 or UGT3A1 or UGT2B4 or UGT1A6 or UGT3A2 or UGT2B7 or UGT2A1 or UGT2B15 or UGT2B17 or UGT2B11 or UGT1A5 or UGT1A9 or UGT1A1 or UGT1A8 or UGT1A10 or UGT1A3 or UGT1A7 or UGT1A4 | 10191290 Closed in the default model.
MAR06496 | alpha-CEHC-glucuronide + H2O => 3-carboxy-alpha-chromanol + glucuronate + H+ | cytosol | 3.2.1.31 | KL or GUSB | 10191290, 11818531, 11087858, 10690708 Closed in the default model.

Genes: CYP4F11, CYP4F22, CYP4F2, CYP4F8, CYP4F3, ACAA1, HSD17B10, HADHA, ACOX3, ACOT7, ACOT8, ACOT2, ECHS1, SLC27A1, HSD17B4, BAAT, HADHB, HADH, SLC27A2, SLC27A3, AASDH, ACOX1, ACSF2, SLC27A4, ACAA2, ACSF3, ACOT4, ACOT1, AMACR, DECR1, ECI1, ECI2, DECR2, UGT2B10, UGT2A3, UGT2B28, UGT3A1, UGT2B4, UGT1A6, UGT3A2, UGT2B7, UGT2A1, UGT2B15, UGT2B17, UGT2B11, UGT1A5, UGT1A9, UGT1A1, UGT1A8, UGT1A10, UGT1A3, UGT1A7, UGT1A4, KL, GUSB

Subsystem: Vitamin E metabolism